One subsystem of AGORA2 Enterococcus faecalis TX2137, a genome-scale metabolic model of Enterococcus faecalis TX2137, version 2.01: 3 reactions and 7 genes.

1. Superoxide Dismutase, EC 1.15.1.1
   2 proton + 2 superoxide => Hydrogen peroxide + O2  (cytosol)
   Genes: HMPREF9494_RS12795 or WP_002361201.1

2. hydrogen peroxide reductase (thioredoxin), EC 1.11.1.7
   Hydrogen peroxide + Reduced thioredoxin => 2 Water + Oxidized thioredoxin  (cytosol)
   Genes: WP_002369662.1 or HMPREF9494_RS07590 or WP_002361283.1

3. Hydrogen-Peroxide:Hydrogen-Peroxide Oxidoreductase Ec:1.11.1.6
   2 Hydrogen peroxide => 2 Water + O2  (cytosol)
   Genes: (HMPREF9494_RS06990 or WP_002379460.1) or (HMPREF9494_RS06990 or WP_002379460.1)

Subsystem: ROS detoxification